One subsystem of miBC2022_Anaerotardibacter_muris_CLA_AA_M13-draft (thh32/MiMiC2), a genome-scale metabolic model of an organism or community that the file does not name: 47 reactions and 5 genes.

1. (3R)-3-Hydroxybutanoyl-[acyl-carrier-protein] hydro-lyase, EC 2.3.1.86
   D-3-Hydroxyhexanoyl-[acp] <=> H2O + (2E)-Hexenoyl-[acp]  (cytosol)
   Genes: NODE_1_length_475860_cov_74.251346_410850_409306

2. Hexanoyl-[acyl-carrier protein]:oxoacyl- and enoyl-reducing and thioester-hydrolysing), EC 2.3.1.86, 2.3.1.85
   H+ + NADPH + (2E)-Hexenoyl-[acp] => NADP + Hexanoyl-ACP  (cytosol)
   Genes: NODE_1_length_475860_cov_74.251346_410850_409306

3. hexanoyl-[acyl-carrier protein]:malonyl-[acyl-carrier-protein] C-acyltransferase (decarboxylating), EC 2.3.1.179, 2.3.1.41
   H+ + Hexanoyl-ACP + Malonyl-acyl-carrierprotein- => CO2 + 3-oxooctanoyl-acp + ACP  (cytosol)
   Genes: NODE_1_length_475860_cov_74.251346_410850_409306 or NODE_1_length_475860_cov_74.251346_105336_104242 or NODE_4_length_184267_cov_51.118079_78186_76966

4. (3R)-3-Hydroxyoctanoyl-[acyl-carrier-protein]:NADP+ oxidoreductase, EC 1.1.1.100
   NADP + (R)-3-Hydroxyoctanoyl-[acyl-carrier protein] <=> H+ + NADPH + 3-oxooctanoyl-acp  (cytosol)
   Genes: NODE_1_length_475860_cov_74.251346_410850_409306 or NODE_4_length_184267_cov_51.118079_79054_78269

5. (3R)-3-Hydroxypalmitoyl-[acyl-carrier-protein] hydro-lyase, EC 2.3.1.86
   R-3-hydroxypalmitoyl-acyl-carrierprotein- <=> H2O + (2E)-Hexadecenoyl-[acp]  (cytosol)
   Genes: NODE_1_length_475860_cov_74.251346_410850_409306

6. Hexadecanoyl-[acyl-carrier protein:malonyl-CoA C-acyltransferase(decarboxylating, oxoacyl- and enoyl-reducing and thioester-hydrolysing), EC 2.3.1.86, 2.3.1.85
   H+ + NADPH + (2E)-Hexadecenoyl-[acp] => NADP + hexadecanoyl-acp  (cytosol)
   Genes: NODE_1_length_475860_cov_74.251346_410850_409306

7. (3R)-3-Hydroxybutanoyl-[acyl-carrier-protein] hydro-lyase, EC 2.3.1.86
   (R)-3-Hydroxyoctanoyl-[acyl-carrier protein] => H2O + (2E)-Octenoyl-[acp]  (cytosol)
   Genes: NODE_1_length_475860_cov_74.251346_410850_409306

8. Octanoyl-[acyl-carrier protein]:malonyl-CoA C-acyltransferase(decarboxylating, oxoacyl- and enoyl-reducing and thioester-hydrolysing), EC 2.3.1.86, 2.3.1.85
   H+ + NADPH + (2E)-Octenoyl-[acp] => NADP + Octanoyl-ACP  (cytosol)
   Genes: NODE_1_length_475860_cov_74.251346_410850_409306

9. Octanoyl-[acyl-carrier protein]:malonyl-[acyl-carrier-protein] C-acyltransferase (decarboxylating), EC 2.3.1.179, 2.3.1.41
   H+ + Octanoyl-ACP + Malonyl-acyl-carrierprotein- => CO2 + 3-oxodecanoyl-acp + ACP  (cytosol)
   Genes: NODE_1_length_475860_cov_74.251346_410850_409306 or NODE_1_length_475860_cov_74.251346_105336_104242 or NODE_4_length_184267_cov_51.118079_78186_76966

10. (3R)-3-Hydroxydecanoyl-[acyl-carrier-protein]:NADP+ oxidoreductase, EC 1.1.1.100
   H+ + NADPH + 3-oxodecanoyl-acp => NADP + (R)-3-Hydroxydecanoyl-[acyl-carrier protein]  (cytosol)
   Genes: NODE_1_length_475860_cov_74.251346_410850_409306 or NODE_4_length_184267_cov_51.118079_79054_78269

11. (3R)-3-Hydroxybutanoyl-[acyl-carrier-protein] hydro-lyase, EC 2.3.1.86
   (R)-3-Hydroxydecanoyl-[acyl-carrier protein] <=> H2O + (2E)-Decenoyl-[acp]  (cytosol)
   Genes: NODE_1_length_475860_cov_74.251346_410850_409306

12. Decanoyl-[acyl-carrier protein]:malonyl-CoA C-acyltransferase(decarboxylating, oxoacyl- and enoyl-reducing and thioester-hydrolysing), EC 2.3.1.86, 2.3.1.85
   H+ + NADPH + (2E)-Decenoyl-[acp] => NADP + Decanoyl-ACP  (cytosol)
   Genes: NODE_1_length_475860_cov_74.251346_410850_409306

13. Decanoyl-[acyl-carrier protein]:malonyl-[acyl-carrier-protein] C-acyltransferase (decarboxylating), EC 2.3.1.179, 2.3.1.41
   H+ + Decanoyl-ACP + Malonyl-acyl-carrierprotein- => CO2 + 3-oxododecanoyl-acp + ACP  (cytosol)
   Genes: NODE_1_length_475860_cov_74.251346_410850_409306 or NODE_1_length_475860_cov_74.251346_105336_104242 or NODE_4_length_184267_cov_51.118079_78186_76966

14. (3R)-3-Hydroxydodecanoyl-[acyl-carrier-protein]:NADP+ oxidoreductase, EC 1.1.1.100
   NADP + D-3-Hydroxydodecanoyl-[acp] <=> H+ + NADPH + 3-oxododecanoyl-acp  (cytosol)
   Genes: NODE_1_length_475860_cov_74.251346_410850_409306 or NODE_4_length_184267_cov_51.118079_79054_78269

15. fatty-acyl-ACP hydrolase, EC 3.1.2.14
   H2O + Decanoyl-ACP => H+ + ACP + Decanoate  (cytosol)

16. fatty-acyl-ACP hydrolase, EC 3.1.2.14
   H2O + Octanoyl-ACP => H+ + ACP + octanoate  (cytosol)

17. (3R)-3-Hydroxypalmitoyl-[acyl-carrier-protein] hydro-lyase, EC 2.3.1.86
   HMA <=> H2O + (2E)-Tetradecenoyl-[acp]  (cytosol)
   Genes: NODE_1_length_475860_cov_74.251346_410850_409306

18. Tetradecanoyl-[acyl-carrier protein]:malonyl-CoA C-acyltransferase(decarboxylating, oxoacyl- and enoyl-reducing and thioester-hydrolysing), EC 2.3.1.86, 2.3.1.85
   H+ + NADPH + (2E)-Tetradecenoyl-[acp] => NADP + Myristoyl-ACP  (cytosol)
   Genes: NODE_1_length_475860_cov_74.251346_410850_409306

19. Tetradecanoyl-[acyl-carrier protein]:malonyl-[acyl-carrier-protein] C-acyltransferase (decarboxylating), EC 2.3.1.179, 2.3.1.41
   H+ + Myristoyl-ACP + Malonyl-acyl-carrierprotein- => CO2 + 3-oxohexadecanoyl-acp + ACP  (cytosol)
   Genes: NODE_1_length_475860_cov_74.251346_410850_409306 or NODE_1_length_475860_cov_74.251346_105336_104242 or NODE_4_length_184267_cov_51.118079_78186_76966

20. (3R)-3-Hydroxypalmitoyl-[acyl-carrier-protein]:NADP+ oxidoreductase, EC 1.1.1.100
   NADP + R-3-hydroxypalmitoyl-acyl-carrierprotein- <=> H+ + NADPH + 3-oxohexadecanoyl-acp  (cytosol)
   Genes: NODE_1_length_475860_cov_74.251346_410850_409306 or NODE_4_length_184267_cov_51.118079_79054_78269

21. fatty-acyl-ACP hydrolase, EC 3.1.2.14
   H2O + Myristoyl-ACP => H+ + ACP + Myristic acid  (cytosol)

22. (3R)-3-Hydroxyhexanoyl-[acyl-carrier-protein]:NADP+ oxidoreductase, EC 1.1.1.100
   NADP + D-3-Hydroxyhexanoyl-[acp] <=> H+ + NADPH + 3-Oxohexanoyl-[acp]  (cytosol)
   Genes: NODE_1_length_475860_cov_74.251346_410850_409306 or NODE_4_length_184267_cov_51.118079_79054_78269

23. (3R)-3-Hydroxybutanoyl-[acyl-carrier protein]:NADP+ oxidoreductase, EC 1.1.1.100
   NADP + (R)-3-Hydroxybutanoyl-[acyl-carrier protein] <=> H+ + NADPH + Acetoacetyl-ACP  (cytosol)
   Genes: NODE_1_length_475860_cov_74.251346_410850_409306 or NODE_4_length_184267_cov_51.118079_79054_78269

24. (3R)-3-Hydroxytetradecanoyl-[acyl-carrier-protein]:NADP+ oxidoreductase, EC 1.1.1.100
   NADP + HMA <=> H+ + NADPH + 3-oxotetradecanoyl-acp  (cytosol)
   Genes: NODE_1_length_475860_cov_74.251346_410850_409306 or NODE_4_length_184267_cov_51.118079_79054_78269

25. butyryl-[acyl-carrier protein]:malonyl-[acyl-carrier-protein] C-acyltransferase (decarboxylating), EC 2.3.1.179, 2.3.1.41
   H+ + Butyryl-ACP + Malonyl-acyl-carrierprotein- => CO2 + 3-Oxohexanoyl-[acp] + ACP  (cytosol)
   Genes: NODE_1_length_475860_cov_74.251346_410850_409306 or NODE_1_length_475860_cov_74.251346_105336_104242 or NODE_4_length_184267_cov_51.118079_78186_76966

26. Dodecanoyl-[acyl-carrier protein]: malonyl-CoA C-acyltransferase(decarboxylating, oxoacyl- and enoyl-reducing and thioester-hydrolysing), EC 2.3.1.86, 2.3.1.85
   H+ + NADPH + (2E)-Dodecenoyl-[acp] => NADP + Dodecanoyl-ACP  (cytosol)
   Genes: NODE_1_length_475860_cov_74.251346_410850_409306

27. dodecanoyl-[acyl-carrier-protein]:malonyl-[acyl-carrier-protein] C-acyltransferase (decarboxylating), EC 2.3.1.179, 2.3.1.41
   H+ + Dodecanoyl-ACP + Malonyl-acyl-carrierprotein- => CO2 + 3-oxotetradecanoyl-acp + ACP  (cytosol)
   Genes: NODE_1_length_475860_cov_74.251346_410850_409306 or NODE_1_length_475860_cov_74.251346_105336_104242 or NODE_4_length_184267_cov_51.118079_78186_76966

28. Dodecanoyl-[acyl-carrier-protein] hydrolase, EC 3.1.2.21
   H2O + Dodecanoyl-ACP => H+ + ACP + ddca  (cytosol)
   Genes: NODE_3_length_236490_cov_50.923722_75796_78015

29. 3-oxoacyl-[acyl-carrier-protein] synthase (n-C12:1), EC 2.3.1.179, 2.3.1.41
   H+ + Malonyl-acyl-carrierprotein- + cis-dec-3-enoyl-[acyl-carrier protein] => CO2 + ACP + 3-oxo-cis-dodec-5-enoyl-[acyl-carrier protein]  (cytosol)
   Genes: NODE_4_length_184267_cov_51.118079_78186_76966

30. 3-oxoacyl-[acyl-carrier-protein] reductase (n-C12:1), EC 1.1.1.100
   H+ + NADPH + 3-oxo-cis-dodec-5-enoyl-[acyl-carrier protein] <=> NADP + (R)-3-hydroxy-cis-dodec-5-enoyl-[acyl-carrier protein]  (cytosol)
   Genes: NODE_4_length_184267_cov_51.118079_79054_78269

31. 3-oxoacyl-[acyl-carrier-protein] synthase (n-C14:1), EC 2.3.1.179, 2.3.1.41
   H+ + Malonyl-acyl-carrierprotein- + cis-dodec-5-enoyl-[acyl-carrier protein] => CO2 + ACP + 3-oxo-cis-myristol-7-eoyl-[acyl-carrier protein]  (cytosol)
   Genes: NODE_4_length_184267_cov_51.118079_78186_76966

32. 3-oxoacyl-[acyl-carrier-protein] reductase (n-C14:1), EC 1.1.1.100
   H+ + NADPH + 3-oxo-cis-myristol-7-eoyl-[acyl-carrier protein] <=> NADP + (R)-3-hydroxy-cis-myristol-7-eoyl-[acyl-carrier protein]  (cytosol)
   Genes: NODE_4_length_184267_cov_51.118079_79054_78269

33. 3-oxoacyl-[acyl-carrier-protein] synthase (n-C16:1), EC 2.3.1.179, 2.3.1.41
   H+ + Malonyl-acyl-carrierprotein- + Tetradecenoyl-ACP => CO2 + ACP + 3-oxo-cis-palm-9-eoyl-[acyl-carrier protein]  (cytosol)
   Genes: NODE_4_length_184267_cov_51.118079_78186_76966

34. 3-oxoacyl-[acyl-carrier-protein] reductase (n-C16:1), EC 1.1.1.100
   H+ + NADPH + 3-oxo-cis-palm-9-eoyl-[acyl-carrier protein] <=> NADP + (R)-3-hydroxy-cis-palm-9-eoyl-[acyl-carrier protein]  (cytosol)
   Genes: NODE_4_length_184267_cov_51.118079_79054_78269

35. 3-oxoacyl-[acyl-carrier-protein] synthase (n-C18:0), EC 2.3.1.179, 2.3.1.41
   H+ + Malonyl-acyl-carrierprotein- + Palmitoyl-ACP => CO2 + ACP + 3-Oxooctadecanoyl-[acyl-carrier protein]  (cytosol)
   Genes: NODE_4_length_184267_cov_51.118079_78186_76966

36. 3-oxoacyl-[acyl-carrier-protein] reductase (n-C18:0), EC 1.1.1.100
   H+ + NADPH + 3-Oxooctadecanoyl-[acyl-carrier protein] <=> NADP + R-3-Hydroxyoctadecanoyl-acyl-carrierprotein-  (cytosol)
   Genes: NODE_4_length_184267_cov_51.118079_79054_78269

37. 3-oxoacyl-[acyl-carrier-protein] synthase (n-C18:1), EC 2.3.1.179, 2.3.1.41
   H+ + Malonyl-acyl-carrierprotein- + Hexadecenoyl-ACP => CO2 + ACP + 3-oxo-cis-vacc-11-enoyl-[acyl-carrier protein]  (cytosol)
   Genes: NODE_4_length_184267_cov_51.118079_78186_76966

38. 3-oxoacyl-[acyl-carrier-protein] reductase (n-C18:1), EC 1.1.1.100
   H+ + NADPH + 3-oxo-cis-vacc-11-enoyl-[acyl-carrier protein] <=> NADP + (R)-3-hydroxy-cis-vacc-11-enoyl-[acyl-carrier protein]  (cytosol)
   Genes: NODE_4_length_184267_cov_51.118079_79054_78269

39. fatty-acyl-ACP hydrolase, EC 3.1.2.14
   H2O + Octadecanoyl-ACP => H+ + ACP + ocdca  (cytosol)

40. b-ketoacyl synthetase (Iso-C14:0), EC 2.3.1.179, 2.3.1.41
   12 H+ + 8 NADPH + 4 Malonyl-acyl-carrierprotein- + Iso-C6:0 ACP => 4 CO2 + 4 H2O + 8 NADP + 4 ACP + Iso-C14:0 ACP  (cytosol)
   Genes: NODE_4_length_184267_cov_51.118079_78186_76966

41. b-ketoacyl synthetase (Iso-C15:0), EC 2.3.1.179, 2.3.1.41
   12 H+ + 8 NADPH + 4 Malonyl-acyl-carrierprotein- + Iso-C7:0 ACP => 4 CO2 + 4 H2O + 8 NADP + 4 ACP + iso-C15:0 ACP  (cytosol)
   Genes: NODE_4_length_184267_cov_51.118079_78186_76966

42. b-ketoacyl synthetase (C15:0), EC 2.3.1.179, 2.3.1.41
   15 H+ + 10 NADPH + 5 Malonyl-acyl-carrierprotein- + Fatty Acid (n-C5:0 ACP) => 5 CO2 + 5 H2O + 10 NADP + 5 ACP + pentadecanoyl-ACP (n-C15:0ACP)  (cytosol)
   Genes: NODE_4_length_184267_cov_51.118079_78186_76966

43. b-ketoacyl synthetase (Iso-C16:0), EC 2.3.1.179, 2.3.1.41
   15 H+ + 10 NADPH + 5 Malonyl-acyl-carrierprotein- + Iso-C6:0 ACP => 5 CO2 + 5 H2O + 10 NADP + 5 ACP + Iso-C16:0 ACP  (cytosol)
   Genes: NODE_4_length_184267_cov_51.118079_78186_76966

44. b-ketoacyl synthetase (C17:0), EC 2.3.1.179, 2.3.1.41
   18 H+ + 12 NADPH + 6 Malonyl-acyl-carrierprotein- + Fatty Acid (n-C5:0 ACP) => 6 CO2 + 6 H2O + 12 NADP + 6 ACP + heptadecanoyl-ACP (n-C17:0ACP)  (cytosol)
   Genes: NODE_4_length_184267_cov_51.118079_78186_76966

45. MALONYL-ACPDECARBOX-RXN, EC 2.3.1.179, 2.3.1.41
   H+ + Malonyl-acyl-carrierprotein- => CO2 + Acetyl-ACP  (cytosol)
   Genes: NODE_4_length_184267_cov_51.118079_78186_76966

46. Acyl-[acyl-carrier-protein]:malonyl-[acyl-carrier-protein] C-acyltransferase (decarboxylating), EC 2.3.1.179, 2.3.1.41
   H+ + Malonyl-acyl-carrierprotein- + Acetyl-ACP => CO2 + Acetoacetyl-ACP + ACP  (cytosol)
   Genes: NODE_1_length_475860_cov_74.251346_410850_409306 or NODE_1_length_475860_cov_74.251346_105336_104242 or NODE_4_length_184267_cov_51.118079_78186_76966

47. RXN-9548, EC 3.1.2.14
   H2O + Stearoyl-[acyl-carrier protein] => H+ + ACP + ocdca  (cytosol)

Subsystem: tetradecanoate biosynthesis (mitochondria)